methylglyoxal degradation VI in an organism or community that the file does not name
Subsystem of filtered-Reactions.tbl (DriesClose/Validation-PaRMMoSaHN), a genome-scale metabolic model of an organism or community that the file does not name. It holds 5 reactions and 5 genes.

reaction | equation | compartment | EC | gene rule | PMID
(R)-Lactate:ferricytochrome-c 2-oxidoreductase | 2 Cytochrome c3+ + D-Lactate => Pyruvate + 2 H+ + 2 Cytochrome c2+ | cytosol | 1.1.2.4 | NOEMGP_05255 | -
1,2-Ethanediol:NAD+ oxidoreductase | NAD + 1,2-Ethanediol <=> H+ + NADH + Glycolaldehyde | cytosol | 1.1.1.77 | NOEMGP_07960 or NOEMGP_11310 or NOEMGP_12045 or NOEMGP_14250 | -
Propane-1,2-diol:NAD+ oxidoreductase | NAD + 1,2-Propanediol <=> H+ + NADH + L-Lactaldehyde | cytosol | 1.1.1.77 | NOEMGP_07960 or NOEMGP_11310 or NOEMGP_12045 or NOEMGP_14250 | -
(S)-Propane-1,2-diol:NAD+ oxidoreductase | NAD + (2S)-propane-1,2-diol <=> H+ + NADH + L-Lactaldehyde | cytosol | 1.1.1.77 | NOEMGP_07960 or NOEMGP_11310 or NOEMGP_12045 or NOEMGP_14250 | -
(R)-Propane-1,2-diol:NAD+ oxidoreductase | NAD + (R)-1,2-Propanediol <=> H+ + NADH + D-Lactaldehyde | cytosol | 1.1.1.77 | NOEMGP_07960 or NOEMGP_11310 or NOEMGP_12045 or NOEMGP_14250 | -